One subsystem of Path2Models BMID000000141251, a genome-scale metabolic model of Acetobacter pasteurianus IFO 3283-03: 8 reactions and 4 genes.
The model assigns no subsystems; reactions are grouped by the KEGG pathway of their KEGG reaction, so a group may be only a fragment of its pathway. Arrows are two-way because the pipeline did not curate directions.

- H2O + crotonoyl-CoA(4-) <-> (S)-3-hydroxybutanoyl-CoA(4-) in the intracellular. (S)-3-Hydroxybutanoyl-CoA hydro-lyase (EC 4.2.1.-, 4.2.1.116, 4.2.1.17, 4.2.1.55), encoded by APA03_22590.
- H2O + trans-hex-2-enoyl-CoA <-> (S)-3-hydroxyhexanoyl-CoA in the intracellular. (S)-Hydroxyhexanoyl-CoA hydro-lyase (EC 4.2.1.-, 4.2.1.17, 4.2.1.74), encoded by APA03_22590.
- H2O + trans-oct-2-enoyl-CoA <-> (S)-3-hydroxyoctanoyl-CoA in the intracellular. (S)-Hydroxyoctanoyl-CoA hydro-lyase (EC 4.2.1.17, 4.2.1.74), encoded by APA03_22590.
- H2O + trans-dec-2-enoyl-CoA <-> (S)-3-hydroxydecanoyl-CoA in the intracellular. (S)-Hydroxydecanoyl-CoA hydro-lyase (EC 4.2.1.17, 4.2.1.74), encoded by APA03_22590.
- H2O + trans-dodec-2-enoyl-CoA(4-) <-> (S)-3-hydroxylauroyl-CoA in the intracellular. (S)-3-Hydroxydodecanoyl-CoA hydro-lyase (EC 4.2.1.17, 4.2.1.74), encoded by APA03_22590.
- H(+) + NADH(2-) + aldehyde <-> NAD(+) + a primary alcohol in the intracellular. primary_alcohol:NAD+ oxidoreductase (EC 1.1.1.1, 1.1.1.71), encoded by APA03_00250 or APA03_08590 or APA03_12700.
- H2O + trans-tetradec-2-enoyl-CoA <-> (S)-3-hydroxytetradecanoyl-CoA in the intracellular. (S)-3-Hydroxytetradecanoyl-CoA hydro-lyase (EC 4.2.1.17, 4.2.1.74), encoded by APA03_22590.
- H2O + (E)-hexadec-2-enoyl-CoA <-> (S)-3-hydroxypalmitoyl-CoA in the intracellular. (S)-3-Hydroxyhexadecanoyl-CoA hydro-lyase (EC 4.2.1.17, 4.2.1.74), encoded by APA03_22590.

Subsystem: Fatty acid degradation